# 2-Oxocarboxylic acid metabolism - Rhizobium favelukesii
KEGG pathway rhl01210
Organism: Rhizobium favelukesii (Prokaryotes > Bacteria > Alphaproteobacteria > Rhizobium)
Derived from the reference map by orthology, which does not show that the pathway is active here.
Class: Pathway map

[Valine/isoleucine biosynthesis, pyruvate => valine / 2-oxobutanoate => isoleucine (module M00019, complete in this genome)]
Step 1: Pyruvate => (S)-2-Acetolactate. (S)-2-Acetolactate + CO2 <=> 2 Pyruvate (R00226, EC 2.2.1.6). Catalysed by acetolactate synthase I/II/III large subunit: ilvI (LPU83_2673), ilvG (LPU83_2764), ilvI (LPU83_pLPU83d1255); acetolactate synthase I/III small subunit: ilvH (LPU83_2672).
Step 2: (S)-2-Acetolactate <=> 3-Hydroxy-3-methyl-2-oxobutanoic acid (R05071, EC 1.1.1.86). Catalysed by ketol-acid reductoisomerase: ilvC (LPU83_2646).
Step 3: 3-Hydroxy-3-methyl-2-oxobutanoic acid => (R)-2,3-Dihydroxy-3-methylbutanoate. (R)-2,3-Dihydroxy-3-methylbutanoate + NADP+ <=> 3-Hydroxy-3-methyl-2-oxobutanoic acid + NADPH + H+ (R04440, EC 1.1.1.86). Catalysed by ketol-acid reductoisomerase: ilvC.
  Alternative to steps 2-3: (S)-2-Acetolactate => (R)-2,3-Dihydroxy-3-methylbutanoate. (R)-2,3-Dihydroxy-3-methylbutanoate + NADP+ <=> (S)-2-Acetolactate + NADPH + H+ (R04439, EC 1.1.1.86). Catalysed by ketol-acid reductoisomerase: ilvC.
Step 4: (R)-2,3-Dihydroxy-3-methylbutanoate => 3-Methyl-2-oxobutanoic acid. (R)-2,3-Dihydroxy-3-methylbutanoate <=> 3-Methyl-2-oxobutanoic acid + H2O (R04441, EC 4.2.1.9). Catalysed by dihydroxy-acid dehydratase: ilvD (LPU83_1607).
Step 5: 3-Methyl-2-oxobutanoic acid <=> L-Valine. L-Valine + 2-Oxoglutarate <=> 3-Methyl-2-oxobutanoic acid + L-Glutamate (R01214, EC 2.6.1.42). Catalysed by branched-chain amino acid aminotransferase: ilvE (LPU83_1181), LPU83_2905.
Step 6: New starting compound: 2-Oxobutanoate => (S)-2-Aceto-2-hydroxybutanoate. Pyruvate + 2-Oxobutanoate <=> (S)-2-Aceto-2-hydroxybutanoate + CO2 (R08648, EC 2.2.1.6). Catalysed by acetolactate synthase I/II/III large subunit: ilvI, ilvG; acetolactate synthase I/III small subunit: ilvH.
Step 7: (S)-2-Aceto-2-hydroxybutanoate <=> (R)-3-Hydroxy-3-methyl-2-oxopentanoate (R05069, EC 1.1.1.86). Catalysed by ketol-acid reductoisomerase: ilvC.
Step 8: (R)-3-Hydroxy-3-methyl-2-oxopentanoate => (R)-2,3-Dihydroxy-3-methylpentanoate. (R)-2,3-Dihydroxy-3-methylpentanoate + NADP+ <=> (R)-3-Hydroxy-3-methyl-2-oxopentanoate + NADPH + H+ (R05068, EC 1.1.1.86). Catalysed by ketol-acid reductoisomerase: ilvC.
Step 9: (R)-2,3-Dihydroxy-3-methylpentanoate => (S)-3-Methyl-2-oxopentanoic acid. (R)-2,3-Dihydroxy-3-methylpentanoate <=> (S)-3-Methyl-2-oxopentanoic acid + H2O (R05070, EC 4.2.1.9). Catalysed by dihydroxy-acid dehydratase: ilvD.
Step 10: (S)-3-Methyl-2-oxopentanoic acid <=> L-Isoleucine. L-Isoleucine + 2-Oxoglutarate <=> (S)-3-Methyl-2-oxopentanoic acid + L-Glutamate (R02199, EC 2.6.1.42). Catalysed by branched-chain amino acid aminotransferase: ilvE, LPU83_2905.

[Citrate cycle, first carbon oxidation, oxaloacetate => 2-oxoglutarate (module M00010, complete in this genome)]
Step 1: Oxaloacetate + Acetyl-CoA => Citrate. Citrate + CoA <=> Acetyl-CoA + H2O + Oxaloacetate (R00351, EC 2.3.3.1). Catalysed by citrate synthase: citA (LPU83_2417), cisZ (LPU83_2418), gltA (LPU83_2568).
Step 2: Citrate => Isocitrate. Citrate <=> cis-Aconitate + H2O (R01325, EC 4.2.1.3). Catalysed by aconitate hydratase: acnA (LPU83_3973). Then: Isocitrate <=> cis-Aconitate + H2O (R01900, EC 4.2.1.3). Catalysed by aconitate hydratase: acnA. Alternatively: Citrate <=> Isocitrate (R01324, EC 4.2.1.3). Catalysed by aconitate hydratase: acnA.
Step 3: Isocitrate => 2-Oxoglutarate. Isocitrate + NADP+ <=> Oxalosuccinate + NADPH + H+ (R01899, EC 1.1.1.42). Catalysed by isocitrate dehydrogenase: icdA (LPU83_2283). Then: Oxalosuccinate <=> 2-Oxoglutarate + CO2 (R00268, EC 1.1.1.42). Catalysed by isocitrate dehydrogenase: icdA. Alternatively: Isocitrate + NADP+ <=> 2-Oxoglutarate + CO2 + NADPH + H+ (R00267, EC 1.1.1.42). Catalysed by isocitrate dehydrogenase: icdA.

[Ornithine biosynthesis, glutamate => ornithine (module M00028, complete in this genome)]
Step 1: L-Glutamate => N-Acetyl-L-glutamate. Acetyl-CoA + L-Glutamate <=> CoA + N-Acetyl-L-glutamate (R00259, EC 2.3.1.1). Catalysed by glutamate N-acetyltransferase / amino-acid N-acetyltransferase: argJ (LPU83_3787).
Step 2: N-Acetyl-L-glutamate => N-Acetyl-L-glutamate 5-phosphate. ATP + N-Acetyl-L-glutamate <=> ADP + N-Acetyl-L-glutamate 5-phosphate (R02649, EC 2.7.2.8). Catalysed by acetylglutamate kinase: argB (LPU83_0516).
Step 3: N-Acetyl-L-glutamate 5-phosphate => N-Acetyl-L-glutamate 5-semialdehyde. N-Acetyl-L-glutamate 5-semialdehyde + Orthophosphate + NADP+ <=> N-Acetyl-L-glutamate 5-phosphate + NADPH + H+ (R03443, EC 1.2.1.38). Catalysed by N-acetyl-gamma-glutamyl-phosphate reductase: argC (LPU83_1619).
Step 4: N-Acetyl-L-glutamate 5-semialdehyde => N-Acetylornithine. N-Acetylornithine + 2-Oxoglutarate <=> N-Acetyl-L-glutamate 5-semialdehyde + L-Glutamate (R02283, EC 2.6.1.11). Catalysed by acetylornithine/N-succinyldiaminopimelate aminotransferase: argD (LPU83_0648).
Step 5: N-Acetylornithine => L-Ornithine. N-Acetylornithine + H2O <=> Acetate + L-Ornithine (R00669, EC 3.5.1.16). Catalysed by acetylornithine deacetylase: LPU83_pLPU83d0744. Alternatively: N-Acetylornithine + L-Glutamate <=> L-Ornithine + N-Acetyl-L-glutamate (R02282, EC 2.3.1.35). Catalysed by glutamate N-acetyltransferase / amino-acid N-acetyltransferase: argJ.

[Leucine biosynthesis, 2-oxoisovalerate => 2-oxoisocaproate (module M00432, complete in this genome)]
Step 1: 3-Methyl-2-oxobutanoic acid + Acetyl-CoA => alpha-Isopropylmalate. alpha-Isopropylmalate + CoA <=> Acetyl-CoA + 3-Methyl-2-oxobutanoic acid + H2O (R01213, EC 2.3.3.13). Catalysed by 2-isopropylmalate synthase: LPU83_1372, leuA (LPU83_2967).
Step 2: alpha-Isopropylmalate => (2R,3S)-3-Isopropylmalate. alpha-Isopropylmalate <=> 2-Isopropylmaleate + H2O (R03968, EC 4.2.1.33). Catalysed by 3-isopropylmalate/(R)-2-methylmalate dehydratase large subunit: leuC (LPU83_3995); 3-isopropylmalate/(R)-2-methylmalate dehydratase small subunit: leuD (LPU83_4107). Then: (2R,3S)-3-Isopropylmalate <=> 2-Isopropylmaleate + H2O (R04001, EC 4.2.1.33). Catalysed by 3-isopropylmalate/(R)-2-methylmalate dehydratase large subunit: leuC; 3-isopropylmalate/(R)-2-methylmalate dehydratase small subunit: leuD.
Step 3: (2R,3S)-3-Isopropylmalate => 4-Methyl-2-oxopentanoate. (2R,3S)-3-Isopropylmalate + NAD+ <=> (2S)-2-Isopropyl-3-oxosuccinate + NADH + H+ (R04426, EC 1.1.1.85). Catalysed by 3-isopropylmalate dehydrogenase: leuB (LPU83_4105). Then: 4-Methyl-2-oxopentanoate + CO2 <=> (2S)-2-Isopropyl-3-oxosuccinate (R01652). Non-enzymatic.

[Isoleucine biosynthesis, pyruvate => 2-oxobutanoate (module M00535, partly present)]
Step 1: Pyruvate => (R)-2-Methylmalate. Reaction R07399. No gene is listed for this step.
Step 2: (R)-2-Methylmalate => 2-Methylmaleate. (R)-2-Methylmalate <=> 2-Methylmaleate + H2O (R03896, EC 4.2.1.35). Catalysed by 3-isopropylmalate/(R)-2-methylmalate dehydratase large subunit: leuC; 3-isopropylmalate/(R)-2-methylmalate dehydratase small subunit: leuD.
Step 3: 2-Methylmaleate => D-erythro-3-Methylmalate. 2-Methylmaleate + H2O <=> D-erythro-3-Methylmalate (R03898, EC 4.2.1.35). Catalysed by 3-isopropylmalate/(R)-2-methylmalate dehydratase large subunit: leuC; 3-isopropylmalate/(R)-2-methylmalate dehydratase small subunit: leuD.
Step 4: D-erythro-3-Methylmalate => 2-Oxobutanoate. 2-Oxobutanoate + CO2 + NADH + H+ <=> D-erythro-3-Methylmalate + NAD+ (R00994, EC 1.1.1.85). Catalysed by 3-isopropylmalate dehydrogenase: leuB.

[Further reactions]
  L-Aspartate => 4-Phospho-L-aspartate. ATP + L-Aspartate <=> ADP + 4-Phospho-L-aspartate (R00480, EC 2.7.2.4). Catalysed by aspartate kinase: lysC (LPU83_3768).
  4-Phospho-L-aspartate => L-Aspartate 4-semialdehyde. L-Aspartate 4-semialdehyde + Orthophosphate + NADP+ <=> 4-Phospho-L-aspartate + NADPH + H+ (R02291, EC 1.2.1.11). Catalysed by aspartate-semialdehyde dehydrogenase: asd (LPU83_4181).
  Links 2-Oxoglutarate + L-Phenylalanine and L-Glutamate + Phenylpyruvate. L-Phenylalanine + 2-Oxoglutarate <=> Phenylpyruvate + L-Glutamate (R00694, EC 2.6.1.1). Catalysed by aspartate aminotransferase: aatA (LPU83_2893), aatB (LPU83_pLPU83d0022), aatA (LPU83_pLPU83d1524); aspartate aminotransferase: tyrB (LPU83_pLPU83c0648), tyrB (LPU83_pLPU83d0478).
  Links 2-Oxoglutarate + L-Tyrosine and L-Glutamate + 3-(4-Hydroxyphenyl)pyruvate. L-Tyrosine + 2-Oxoglutarate <=> 3-(4-Hydroxyphenyl)pyruvate + L-Glutamate (R00734, EC 2.6.1.1). Catalysed by aspartate aminotransferase: aatA, aatB; aspartate aminotransferase: tyrB.
  2-Oxoglutarate => Succinyl-CoA. 2-Oxoglutarate + CoA + NAD+ <=> Succinyl-CoA + CO2 + NADH + H+ (R08549, EC 1.2.1.105). Catalysed by 2-oxoglutarate dehydrogenase E1 component: sucA (LPU83_3917), sucA (LPU83_pLPU83d1249); dihydrolipoyl dehydrogenase: lpd (LPU83_2555), lpdA (LPU83_3911), lpdV (LPU83_pLPU83d0278); 2-oxoglutarate dehydrogenase E2 component (dihydrolipoamide succinyltransferase): sucB (LPU83_3915), LPU83_pLPU83d1396.
  2-Oxoadipate => Glutaryl-CoA. 2-Oxoadipate + CoA + NAD+ <=> Glutaryl-CoA + CO2 + NADH + H+ (R01933, EC 1.2.1.-). Catalysed by dihydrolipoyl dehydrogenase: lpd, lpdA, lpdV; 2-oxoglutarate dehydrogenase E2 component (dihydrolipoamide succinyltransferase): sucB, LPU83_pLPU83d1396.
  Pyruvate => Acetyl-CoA. Pyruvate + CoA + NAD+ <=> Acetyl-CoA + CO2 + NADH + H+ (R00209, EC 1.2.1.104). Catalysed by pyruvate dehydrogenase E1 component subunit alpha: pdhA (LPU83_2560); pyruvate dehydrogenase E1 component subunit beta: pdhB (LPU83_2559); dihydrolipoyl dehydrogenase: lpd, lpdA, lpdV; pyruvate dehydrogenase E2 component (dihydrolipoyllysine-residue acetyltransferase): pdhC (LPU83_2558).
  3-Methyl-2-oxobutanoic acid => 2-Methylpropanoyl-CoA. 3-Methyl-2-oxobutanoic acid + CoA + NAD+ <=> 2-Methylpropanoyl-CoA + CO2 + NADH + H+ (R01210, EC 1.2.1.25). Catalysed by 2-oxoisovalerate dehydrogenase E1 component subunit alpha: bkdA1 (LPU83_pLPU83d0281); 2-oxoisovalerate dehydrogenase E1 component subunit beta: bkdA2 (LPU83_pLPU83d0280); dihydrolipoyl dehydrogenase: lpd, lpdA, lpdV; 2-oxoisovalerate dehydrogenase E2 component (dihydrolipoyl transacylase): bkdB (LPU83_pLPU83d0279); 2-oxoisovalerate dehydrogenase E1 component: LPU83_pLPU83d1398.
  2-Oxobutanoate <=> (S)-2-Aminobutanoate. (S)-2-Aminobutanoate + 2-Oxoglutarate <=> 2-Oxobutanoate + L-Glutamate (R10991, EC 2.6.1.42). Catalysed by branched-chain amino acid aminotransferase: ilvE, LPU83_2905.
  (S)-3-Methyl-2-oxopentanoic acid => (S)-2-Methylbutanoyl-CoA. (S)-3-Methyl-2-oxopentanoic acid + CoA + NAD+ <=> (S)-2-Methylbutanoyl-CoA + CO2 + NADH + H+ (R03171, EC 1.2.1.25). Catalysed by 2-oxoisovalerate dehydrogenase E1 component subunit alpha: bkdA1; 2-oxoisovalerate dehydrogenase E1 component subunit beta: bkdA2; dihydrolipoyl dehydrogenase: lpd, lpdA, lpdV; 2-oxoisovalerate dehydrogenase E2 component (dihydrolipoyl transacylase): bkdB; 2-oxoisovalerate dehydrogenase E1 component: LPU83_pLPU83d1398.
  Oxaloacetate <=> L-Aspartate. L-Aspartate + 2-Oxoglutarate <=> Oxaloacetate + L-Glutamate (R00355, EC 2.6.1.1). Catalysed by aspartate aminotransferase: aatA, aatB; aspartate aminotransferase: tyrB.
  alpha-Isopropylmalate => (2R,3S)-3-Isopropylmalate. (2R,3S)-3-Isopropylmalate <=> alpha-Isopropylmalate (R10170, EC 4.2.1.33). Catalysed by 3-isopropylmalate/(R)-2-methylmalate dehydratase large subunit: leuC; 3-isopropylmalate/(R)-2-methylmalate dehydratase small subunit: leuD.
  (2R,3S)-3-Isopropylmalate => 4-Methyl-2-oxopentanoate. (2R,3S)-3-Isopropylmalate + NAD+ <=> 4-Methyl-2-oxopentanoate + CO2 + NADH + H+ (R10052, EC 1.1.1.85). Catalysed by 3-isopropylmalate dehydrogenase: leuB.
  4-Methyl-2-oxopentanoate <=> L-Leucine. L-Leucine + 2-Oxoglutarate <=> 4-Methyl-2-oxopentanoate + L-Glutamate (R01090, EC 2.6.1.42). Catalysed by branched-chain amino acid aminotransferase: ilvE, LPU83_2905.
  4-Methyl-2-oxopentanoate => 3-Methylbutanoyl-CoA. 4-Methyl-2-oxopentanoate + CoA + NAD+ <=> 3-Methylbutanoyl-CoA + CO2 + NADH + H+ (R01651, EC 1.2.1.25). Catalysed by 2-oxoisovalerate dehydrogenase E1 component subunit alpha: bkdA1; 2-oxoisovalerate dehydrogenase E1 component subunit beta: bkdA2; dihydrolipoyl dehydrogenase: lpd, lpdA, lpdV; 2-oxoisovalerate dehydrogenase E2 component (dihydrolipoyl transacylase): bkdB; 2-oxoisovalerate dehydrogenase E1 component: LPU83_pLPU83d1398.
  2-(2'-Methylthio)ethylmalic acid <=> 3-(2'-Methylthio)ethylmalic acid (R08620, EC 4.2.1.170). Catalysed by 3-isopropylmalate/(R)-2-methylmalate dehydratase large subunit: leuC.
  Links 2-Oxo-5-methylthiopentanoic acid and Homomethionine. 2-Oxo-5-methylthiopentanoic acid + L-Amino acid <=> Homomethionine + 2-Oxo acid (R08622, EC 2.6.1.-). Catalysed by branched-chain amino acid aminotransferase: ilvE, LPU83_2905.
  2-(3'-Methylthio)propylmalic acid <=> 3-(3'-Methylthio)propylmalic acid (R08624, EC 4.2.1.170). Catalysed by 3-isopropylmalate/(R)-2-methylmalate dehydratase large subunit: leuC.
  Links 2-Oxo-6-methylthiohexanoic acid and Dihomomethionine. 2-Oxo-6-methylthiohexanoic acid + L-Amino acid <=> Dihomomethionine + 2-Oxo acid (R08626, EC 2.6.1.-). Catalysed by branched-chain amino acid aminotransferase: ilvE, LPU83_2905.
  2-(4'-Methylthio)butylmalic acid <=> 3-(4'-Methylthio)butylmalic acid (R08628, EC 4.2.1.170). Catalysed by 3-isopropylmalate/(R)-2-methylmalate dehydratase large subunit: leuC.
  2-(5'-Methylthio)pentylmalic acid <=> 3-(5'-Methylthio)pentylmalic acid (R08634, EC 4.2.1.170). Catalysed by 3-isopropylmalate/(R)-2-methylmalate dehydratase large subunit: leuC.
  2-(6'-Methylthio)hexylmalic acid <=> 3-(6'-Methylthio)hexylmalic acid (R08641, EC 4.2.1.170). Catalysed by 3-isopropylmalate/(R)-2-methylmalate dehydratase large subunit: leuC.
  2-(7'-Methylthio)heptylmalic acid <=> 3-(7'-Methylthio)heptylmalic acid (R08645, EC 4.2.1.170). Catalysed by 3-isopropylmalate/(R)-2-methylmalate dehydratase large subunit: leuC.

[Modules complete in this genome]
  Valine/isoleucine biosynthesis, pyruvate => valine / 2-oxobutanoate => isoleucine (M00019)
  Ornithine biosynthesis, glutamate => ornithine (M00028)
  Citrate cycle, first carbon oxidation, oxaloacetate => 2-oxoglutarate (M00010)
  Citrate cycle, second carbon oxidation, 2-oxoglutarate => oxaloacetate (M00011)
  Leucine biosynthesis, 2-oxoisovalerate => 2-oxoisocaproate (M00432)
  Pyruvate oxidation, pyruvate => acetyl-CoA (M00307)
